# Nicotinate and nicotinamide metabolism - Ralstonia pickettii 12D
KEGG pathway rpf00760
Organism: Ralstonia pickettii 12D (Prokaryotes > Bacteria > Betaproteobacteria > Ralstonia)
Projected from a reference pathway through KEGG orthologs, so not all of it need apply to this organism.
Class: Metabolism > Metabolism of cofactors and vitamins

NAD biosynthesis, aspartate => quinolinate => NAD (module M00115, complete in this genome):
1) L-Aspartate => Iminoaspartate. L-Aspartate + Oxygen <=> Iminoaspartate + Hydrogen peroxide (R00481, EC 1.4.3.16). Catalysed by L-aspartate oxidase: Rpic12D_2325. Alternatively: L-Aspartate + NAD+ <=> Iminoaspartate + NADH + H+ (R07410, EC 1.4.1.21). Catalysed by aspartate dehydrogenase: Rpic12D_4635. Alternatively: L-Aspartate + NADP+ <=> Iminoaspartate + NADPH + H+ (R07407, EC 1.4.1.21). Catalysed by aspartate dehydrogenase: Rpic12D_4635.
2) Iminoaspartate => Quinolinate. Quinolinate + 2 H2O + Orthophosphate <=> Iminoaspartate + Glycerone phosphate (R04292, EC 2.5.1.72). Catalysed by quinolinate synthase: Rpic12D_2327.
3) Quinolinate => Nicotinate D-ribonucleotide. Nicotinate D-ribonucleotide + Diphosphate + CO2 <=> Quinolinate + 5-Phospho-alpha-D-ribose 1-diphosphate (R03348, EC 2.4.2.19). Catalysed by nicotinate-nucleotide pyrophosphorylase (carboxylating): Rpic12D_2326, Rpic12D_2781, Rpic12D_4960.
4) Nicotinate D-ribonucleotide <=> Deamino-NAD+. ATP + Nicotinate D-ribonucleotide <=> Diphosphate + Deamino-NAD+ (R03005, EC 2.7.7.18). Catalysed by nicotinate-nucleotide adenylyltransferase: Rpic12D_1991.
5) Deamino-NAD+ => NAD+. ATP + Deamino-NAD+ + L-Glutamine + H2O <=> AMP + Diphosphate + NAD+ + L-Glutamate (R00257, EC 6.3.5.1). Catalysed by NAD+ synthase (glutamine-hydrolysing): Rpic12D_2158.

Further reactions:
- Maleic acid <=> Fumarate (R01087, EC 5.2.1.1). Catalysed by maleate isomerase: Rpic12D_1552, Rpic12D_4134.
- Succinate semialdehyde => Succinate. Succinate semialdehyde + NAD+ + H2O <=> Succinate + NADH + H+ (R00713, EC 1.2.1.16). Catalysed by succinate-semialdehyde dehydrogenase / glutarate-semialdehyde dehydrogenase: Rpic12D_0700, Rpic12D_3399, Rpic12D_4428, Rpic12D_4703.
- Succinate semialdehyde => Succinate. Succinate semialdehyde + NADP+ + H2O <=> Succinate + NADPH + H+ (R00714, EC 1.2.1.16, 1.2.1.79). Catalysed by succinate-semialdehyde dehydrogenase / glutarate-semialdehyde dehydrogenase: Rpic12D_0700, Rpic12D_3399, Rpic12D_4428, Rpic12D_4703.
- Nicotinate D-ribonucleotide <=> Nicotinate. Nicotinate D-ribonucleotide + Diphosphate + ADP + Orthophosphate <=> Nicotinate + 5-Phospho-alpha-D-ribose 1-diphosphate + ATP + H2O + H+ (R01724, EC 6.3.4.21). Catalysed by nicotinate phosphoribosyltransferase: Rpic12D_0961, Rpic12D_3577.
- Nicotinate D-ribonucleotide => Nicotinate D-ribonucleoside. Nicotinate D-ribonucleotide + H2O <=> Nicotinate D-ribonucleoside + Orthophosphate (R03346, EC 3.1.3.5). Catalysed by 5'/3'-nucleotidase: Rpic12D_1140.
- Nicotinamide => Nicotinate. Nicotinamide + H2O <=> Nicotinate + Ammonia (R01268, EC 3.5.1.19). Catalysed by nicotinamidase/pyrazinamidase: Rpic12D_1487.
- Nicotinamide D-ribonucleotide <=> NAD+. ATP + Nicotinamide D-ribonucleotide <=> Diphosphate + NAD+ (R00137, EC 2.7.7.18). Catalysed by nicotinate-nucleotide adenylyltransferase: Rpic12D_1991.
- NAD+ => NADP+. ATP + NAD+ <=> ADP + NADP+ (R00104, EC 2.7.1.23). Catalysed by NAD+ kinase: Rpic12D_2481.
- NAD+ => Nicotinamide. NAD+ + Histone N6-acetyl-L-lysine + H2O <=> Nicotinamide + Histone-L-lysine + O-Acetyl-ADP-ribose + H+ (R10633, EC 2.3.1.286). Catalysed by NAD-dependent protein deacetylase/lipoamidase: Rpic12D_1166.
- NAD+ => Nicotinamide. NAD+ + Protein N6-acetyl-L-lysine + H2O <=> Nicotinamide + Protein lysine + O-Acetyl-ADP-ribose + H+ (R10634, EC 2.3.1.286). Catalysed by NAD-dependent protein deacetylase/lipoamidase: Rpic12D_1166.
- NAD+ <=> NADP+. NADPH + NAD+ + H+ <=> NADP+ + NADH + H+ (R13176, EC 7.1.1.1). Catalysed by proton-translocating NAD(P)+ transhydrogenase subunit alpha: Rpic12D_2559, Rpic12D_2561; proton-translocating NAD(P)+ transhydrogenase subunit beta: Rpic12D_2562.
- Nicotinamide D-ribonucleotide => Nicotinate D-ribonucleotide. Nicotinamide D-ribonucleotide + H2O <=> Nicotinate D-ribonucleotide + Ammonia (R02322, EC 3.5.1.42). Catalysed by nicotinamide-nucleotide amidase: Rpic12D_2606.
- Nicotinamide D-ribonucleotide => Nicotinamide-beta-riboside. Nicotinamide D-ribonucleotide + H2O <=> Nicotinamide-beta-riboside + Orthophosphate (R02323, EC 3.1.3.5). Catalysed by 5'/3'-nucleotidase: Rpic12D_1140.

Compounds on the reference map, across all species:
NAD+; NADP+; Pyruvate; Succinate; L-Aspartate; Glycerone phosphate; Fumarate; Nicotinamide; Propanoate; Succinate semialdehyde; Nicotinate; 4-Aminobutanoate; Nicotinamide D-ribonucleotide; Nicotine; Deamino-NAD+; 2,3-Dimethylmaleate; 6-Hydroxynicotinate; (S)-6-Hydroxynicotine; 2,5-Dihydroxypyridine; Nicotinate D-ribonucleotide; 6-Hydroxypseudooxynicotine; Maleic acid; Maleamate; Methylitaconate; 1-Methylnicotinamide; 2-Methyleneglutarate; (R)-6-Hydroxynicotine; 2,6-Dihydroxypyridine; Nicotinamide-beta-riboside; 2,3,6-Trihydroxypyridine; (2R,3S)-2,3-Dimethylmalate; Quinolinate; 6-Oxo-1,4,5,6-tetrahydronicotinate; Nicotinurate; Iminoaspartate; Nicotinate D-ribonucleoside; N1-Methyl-2-pyridone-5-carboxamide; N1-Methyl-4-pyridone-5-carboxamide; 1-Methylpyrrolinium; 2,6-Dihydroxynicotinate; 2,6-Dihydroxypseudooxynicotine; 4-Methylaminobutyrate; 2,6-Dihydroxy-N-methylmyosmine; Blue pigment; 2-Formylglutarate; (R)-Nicotine; (S)-2-(Hydroxymethyl)glutarate; N-Formylmaleamic acid; 4-Oxo-1-(3-pyridyl)-1-butanone; 3-Succinoylpyridine; 6-Hydroxy-3-succinoylpyridine; Pseudooxynicotine; 3,3'-Bipyridine-2,2',5,5',6,6'-hexol; 5-(N-Methyl-4,5-dihydro-1H-pyrrol-2-yl)pyridin-2-ol; N-Methylmyosmine

Modules complete in this genome:
- NAD biosynthesis, aspartate => quinolinate => NAD (M00115)

Related pathways:
- Citrate cycle (TCA cycle); Alanine, aspartate and glutamate metabolism; Tryptophan metabolism; Pyruvate metabolism; C5-Branched dibasic acid metabolism
